iML1515 (jclachance/BOFdat): Cysteine Metabolism
Organism: Escherichia coli str. K-12 substr. MG1655
14 reactions and 27 genes.

reaction | equation | compartment | EC | gene rule | PMID
SADT2: Sulfate adenyltransferase | H2O + ATP + Sulfate + GTP → GDP + Adenosine 5'-phosphosulfate + Diphosphate + Phosphate | cytosol | 2.7.7.4 | cysD [b2752] and cysN [b2751] | -
ADSK: adenylyl-sulfate kinase | ATP + Adenosine 5'-phosphosulfate → ADP + H+ + 3'-Phosphoadenylyl sulfate | cytosol | 2.7.1.25 | cysC [b2750] | -
PAPSR: phosphoadenylyl-sulfate reductase (thioredoxin) | Reduced thioredoxin + 3'-Phosphoadenylyl sulfate → Sulfite + Adenosine 3',5'-bisphosphate + Oxidized thioredoxin + 2 H+ | cytosol | 1.8.4.8 | (trxC [b2582] and cysH [b2762]) or (trxA [b3781] and cysH [b2762]) | -
BPNT: 3',5'-bisphosphate nucleotidase | H2O + Adenosine 3',5'-bisphosphate → Phosphate + AMP | cytosol | 3.1.3.7, 3.1.3.97 | cysQ [b4214] | -
SULR: sulfite reductase (NADPH2) | 3 NADPH + Sulfite + 5 H+ → 3 H2O + 3 NADP+ + Hydrogen sulfide | cytosol | 1.8.1.2 | cysJ [b2764] and cysI [b2763] | -
CYSS: cysteine synthase | O-Acetyl-L-serine + Hydrogen sulfide → L-Cysteine + Acetate + H+ | cytosol | 2.5.1.47, 2.5.1.65 | cysM [b2421] or cysK [b2414] | -
CYSDS: Cysteine Desulfhydrase | L-Cysteine + H2O → Pyruvate + Hydrogen sulfide + Ammonium | cytosol | 4.4.1.1, 4.4.1.28, 4.4.1.8 | metC [b3008] or tnaA [b3708] | -
CYSTA: cysteine transaminase irreversible | 2-Oxoglutarate + L-Cysteine → L-Glutamate + Mercaptopyruvate | cytosol | 2.6.1.1, 2.6.1.3 | aspC [b0928] | -
MCPST: 3-mercaptopyruvate sulfurtransferase | Hydrogen cyanide + Mercaptopyruvate → H+ + Pyruvate + Thiocyanate | cytosol | 2.8.1.2 | sseA [b2521] | -
PAPSR2: phosphoadenylyl-sulfate reductase (glutaredoxin) | glutaredoxin (reduced) + 3'-Phosphoadenylyl sulfate → Sulfite + Adenosine 3',5'-bisphosphate + 2 H+ + glutaredoxin (oxidized) | cytosol | 1.8.4.8 | (grxC [b3610] and cysH [b2762]) or (grxA [b0849] and cysH [b2762]) or (grxB [b1064] and cysH [b2762]) or (grxD [b1654] and cysH [b2762]) | -
SERAT: serine O-acetyltransferase | L-Serine + Acetyl-CoA ⇌ O-Acetyl-L-serine + CoA | cytosol | 2.3.1.30 | cysE [b3607] | -
AMPTASECG: alanyl aminopeptidase (cys-gly) | H2O + Cys-Gly → L-Cysteine + Glycine | cytosol | 3.4.11.1, 3.4.11.2, 3.4.11.23 | pepN [b0932] or pepA [b4260] or pepB [b2523] or pepD [b0237] | -
CYSSADS: L-cysteine sulfinic acid desulfurase | 2 H+ + 3-Sulfino-L-alanine → sulfur dioxide + L-Alanine | cytosol | 4.1.1.12, 4.4.1.1 | csdA [b2810] or sufS [b1680] | -
CYSDDS: D-cysteine desulfhydrase | D-Cysteine + H2O → Pyruvate + Ammonium + Hydrogen sulfide | cytosol | 4.4.1.15 | dcyD [b1919] | -